Selenocompound metabolism in Caldivirga maquilingensis (strain ATCC 700844 / DSM 13496 / JCM 10307 / IC-167)
Subsystem of Path2Models BMID000000141624, a genome-scale metabolic model of Caldivirga maquilingensis (strain ATCC 700844 / DSM 13496 / JCM 10307 / IC-167). It holds 8 reactions and 9 genes.
The model assigns no subsystems; reactions are grouped by the KEGG pathway of their KEGG reaction, so a group may be only a fragment of its pathway. Arrows are two-way because the pipeline did not curate directions.

reaction | equation | compartment | EC | gene rule | PMID
MNXR15372_i: Hydrogen selenide:NADP+ oxidoreductase | 2 H(+) + 3 H2O + 3 NADP(+) + hydrogen selenide ⇌ 5 H(+) + selenous acid + 3 NADPH | intracellular | 1.8.1.2, 1.8.1.9 | trxB [Cmaq_0211] | -
MNXR55908_i: ATP:selenate adenylyltransferase | 2 H(+) + selenic acid + ATP ⇌ 2 H(+) + diphosphate(3-) + adenosine 5'-phosphoselenate | intracellular | 2.7.7.4 | sat [Cmaq_0274] or MetaCyc_GH9M_281_MONOMER or MetaCyc_GH9M_1785_MONOMER | -
MNXR59708_i: Selenomethionine:tRNAMet ligase (AMP-forming) | diphosphate(3-) + AMP + Sem-tRNA(Met) ⇌ L-selenomethionine + ATP + tRNA(Met) | intracellular | 6.1.1.10 | metG [Cmaq_0136] | -
MNXR61122_i: 5-methyltetrahydropteroyltri-L-glutamate:L-selenohomocysteine Se-methyltransferase | 5 H(+) + L-selenomethionine + tetrahydropteroyltri-L-glutamate(4-) ⇌ 5 H(+) + selenohomocysteine + 5-methyltetrahydropteroyltri-L-glutamate(4-) | intracellular | 2.1.1.13, 2.1.1.14 | CMAQ_RS02975 [Cmaq_0585] or CMAQ_RS05010 [Cmaq_0981] | -
MNXR55909_i: selenophosphate:L-seryl-tRNASec selenium transferase | H(+) + phosphate + L-selenocysteinyl-tRNA(Sec) ⇌ selenophosphate + L-seryl-tRNA(Sec) | intracellular | 2.9.1.1 | CMAQ_RS05850 [Cmaq_1144] | -
MNXR61128_i: methaneselenol:NADP+ oxidoreductase | 2 H2O + 2 NADP(+) + methylselenol ⇌ 2 H(+) + Methylselenic acid + 2 NADPH | intracellular | 1.8.1.9 | trxB [Cmaq_0211] | -
MNXR15849_i: O-phosphorylhomoserine:selenocysteine Se-(3-amino-3-carboxypropyl)transferase | H(+) + O-phosphonato-L-homoserine(2-) + L-selenocysteine zwitterion ⇌ H(+) + L-selenocystathionine + phosphate | intracellular | 2.5.1.-, 2.5.1.48 | CMAQ_RS07005 [Cmaq_1364] | -
MNXR11613_i: O4-succinyl-L-homoserine:L-selenocysteine Se-(3-amino-3-carboxypropyl)transferase | H(+) + L-selenocystathionine + succinate(2-) ⇌ L-selenocysteine zwitterion + O-succinyl-L-homoserinate(1-) | intracellular | 2.5.1.48 | CMAQ_RS07005 [Cmaq_1364] | -